Path2Models BMID000000140582: Fatty acid biosynthesis
Organism: Acetobacterium woodii (strain ATCC 29683 / DSM 1030 / JCM 2381 / KCTC 1655)
44 reactions and 13 genes.
The model assigns no subsystems; reactions are grouped by the KEGG pathway of their KEGG reaction, so a group may be only a fragment of its pathway. Arrows are two-way because the pipeline did not curate directions.

- H(+) + NADH(2-) + trans-Hexadec-2-enoyl-[acp] ⇌ NAD(+) + palmitoyl-[acyl-carrier protein] in the intracellular. Hexadecanoyl-[acyl-carrier protein]:malonyl-CoA C-acyltransferase(decarboxylating, oxoacyl- and enoyl-reducing) (EC 1.3.1.9, 2.3.1.86), encoded by Awo_c19190.
- CO(2) + 3-Oxostearoyl-[acp] + holo-[acyl-carrier protein] ⇌ carboxyacetyl-[acyl-carrier protein] + palmitoyl-[acyl-carrier protein] in the intracellular. R07762 (EC 2.3.1.179, 2.3.1.199, 2.3.1.41), encoded by Awo_c19160.
- H(+) + trans-Hexadec-2-enoyl-[acp] + NADPH ⇌ NADP(+) + palmitoyl-[acyl-carrier protein] in the intracellular. Hexadecanoyl-[acyl-carrier protein:malonyl-CoA C-acyltransferase(decarboxylating, oxoacyl- and enoyl-reducing and thioester-hydrolysing) (EC 1.3.1.10, 2.3.1.85), encoded by Awo_c19190.
- H(+) + 3-Oxostearoyl-[acp] + NADPH ⇌ 3-Hydroxyoctadecanoyl-[acp] + NADP(+) in the intracellular. R07763 (EC 1.1.1.100), encoded by Awo_c19170 or Awo_c23000 or Awo_c23350.
- H2O + (2E)-Octadecenoyl-[acp] ⇌ 3-Hydroxyoctadecanoyl-[acp] in the intracellular. R07764 (EC 4.2.1.134), encoded by Awo_c19140.
- H(+) + 3-oxopalmitoyl-[acyl-carrier protein] + NADPH ⇌ (3R)-3-Hydroxypalmitoyl-[acyl-carrier protein] + NADP(+) in the intracellular. (3R)-3-Hydroxypalmitoyl-[acyl-carrier-protein]:NADP+ oxidoreductase (EC 1.1.1.100, 2.3.1.85, 2.3.1.86), encoded by Awo_c19170 or Awo_c23000 or Awo_c23350.
- H2O + trans-Hexadec-2-enoyl-[acp] ⇌ (3R)-3-Hydroxypalmitoyl-[acyl-carrier protein] in the intracellular. (3R)-3-Hydroxypalmitoyl-[acyl-carrier-protein] hydro-lyase (EC 2.3.1.85, 2.3.1.86, 4.2.1.59, 4.2.1.61), encoded by Awo_c19140.
- H(+) + 3-Oxotetradecanoyl-[acp] + NADPH ⇌ (3R)-3-Hydroxytetradecanoyl-[acyl-carrier protein] + NADP(+) in the intracellular. (3R)-3-Hydroxytetradecanoyl-[acyl-carrier-protein]:NADP+ oxidoreductase (EC 1.1.1.100, 2.3.1.85, 2.3.1.86), encoded by Awo_c19170 or Awo_c23000 or Awo_c23350.
- H2O + trans-Tetradec-2-enoyl-[acp] ⇌ (3R)-3-Hydroxytetradecanoyl-[acyl-carrier protein] in the intracellular. (3R)-3-Hydroxypalmitoyl-[acyl-carrier-protein] hydro-lyase (EC 2.3.1.85, 2.3.1.86, 4.2.1.59, 4.2.1.61), encoded by Awo_c19140.
- H(+) + 3-Oxododecanoyl-[acp] + NADPH ⇌ (R)-3-Hydroxydodecanoyl-[acp] + NADP(+) in the intracellular. (3R)-3-Hydroxydodecanoyl-[acyl-carrier-protein]:NADP+ oxidoreductase (EC 1.1.1.100, 2.3.1.85, 2.3.1.86), encoded by Awo_c19170 or Awo_c23000 or Awo_c23350.
- H2O + trans-Dodec-2-enoyl-[acp] ⇌ (R)-3-Hydroxydodecanoyl-[acp] in the intracellular. (3R)-3-Hydroxybutanoyl-[acyl-carrier-protein] hydro-lyase (EC 2.3.1.85, 2.3.1.86, 4.2.1.58, 4.2.1.59, 4.2.1.60, 4.2.1.61), encoded by Awo_c19140.
- H(+) + 3-Oxodecanoyl-[acp] + NADPH ⇌ (3R)-3-Hydroxydecanoyl-[acyl-carrier protein] + NADP(+) in the intracellular. (3R)-3-Hydroxydecanoyl-[acyl-carrier-protein]:NADP+ oxidoreductase (EC 1.1.1.100, 2.3.1.85, 2.3.1.86), encoded by Awo_c19170 or Awo_c23000 or Awo_c23350.
- H2O + trans-Dec-2-enoyl-[acp] ⇌ (3R)-3-Hydroxydecanoyl-[acyl-carrier protein] in the intracellular. (3R)-3-Hydroxybutanoyl-[acyl-carrier-protein] hydro-lyase (EC 2.3.1.85, 2.3.1.86, 4.2.1.58, 4.2.1.59, 4.2.1.60, 4.2.1.61), encoded by Awo_c19140.
- H(+) + 3-Oxooctanoyl-[acp] + NADPH ⇌ (3R)-3-Hydroxyoctanoyl-[acyl-carrier protein] + NADP(+) in the intracellular. (3R)-3-Hydroxyoctanoyl-[acyl-carrier-protein]:NADP+ oxidoreductase (EC 1.1.1.100, 2.3.1.85, 2.3.1.86), encoded by Awo_c19170 or Awo_c23000 or Awo_c23350.
- H2O + trans-Oct-2-enoyl-[acp] ⇌ (3R)-3-Hydroxyoctanoyl-[acyl-carrier protein] in the intracellular. (3R)-3-Hydroxybutanoyl-[acyl-carrier-protein] hydro-lyase (EC 2.3.1.85, 2.3.1.86, 4.2.1.58, 4.2.1.59, 4.2.1.61), encoded by Awo_c19140.
- H(+) + 3-Oxohexanoyl-[acp] + NADPH ⇌ (R)-3-Hydroxyhexanoyl-[acp] + NADP(+) in the intracellular. (3R)-3-Hydroxyhexanoyl-[acyl-carrier-protein]:NADP+ oxidoreductase (EC 1.1.1.100, 2.3.1.85, 2.3.1.86), encoded by Awo_c19170 or Awo_c23000 or Awo_c23350.
- H2O + trans-Hex-2-enoyl-[acp] ⇌ (R)-3-Hydroxyhexanoyl-[acp] in the intracellular. (3R)-3-Hydroxybutanoyl-[acyl-carrier-protein] hydro-lyase (EC 2.3.1.85, 2.3.1.86, 4.2.1.58, 4.2.1.59), encoded by Awo_c19140.
- H(+) + acetoacetyl-[acyl-carrier protein] + NADPH ⇌ NADP(+) + (3R)-3-Hydroxybutanoyl-[acyl-carrier protein] in the intracellular. (3R)-3-Hydroxybutanoyl-[acyl-carrier protein]:NADP+ oxidoreductase (EC 1.1.1.100, 2.3.1.85, 2.3.1.86), encoded by Awo_c19170 or Awo_c23000 or Awo_c23350.
- H2O + But-2-enoyl-[acyl-carrier protein] ⇌ (3R)-3-Hydroxybutanoyl-[acyl-carrier protein] in the intracellular. (3R)-3-Hydroxybutanoyl-[acyl-carrier-protein] hydro-lyase (EC 4.2.1.58, 4.2.1.59), encoded by Awo_c19140.
- H(+) + trans-Tetradec-2-enoyl-[acp] + NADPH ⇌ NADP(+) + myristoyl-[acyl-carrier protein] in the intracellular. Tetradecanoyl-[acyl-carrier protein]:malonyl-CoA C-acyltransferase(decarboxylating, oxoacyl- and enoyl-reducing and thioester-hydrolysing) (EC 1.3.1.10, 2.3.1.85), encoded by Awo_c19190.
- H(+) + NADH(2-) + trans-Tetradec-2-enoyl-[acp] ⇌ myristoyl-[acyl-carrier protein] + NAD(+) in the intracellular. Tetradecanoyl-[acyl-carrier protein]:malonyl-CoA C-acyltransferase(decarboxylating, oxoacyl- and enoyl-reducing) (EC 1.3.1.9, 2.3.1.86), encoded by Awo_c19190.
- CO(2) + 3-oxopalmitoyl-[acyl-carrier protein] + holo-[acyl-carrier protein] ⇌ carboxyacetyl-[acyl-carrier protein] + myristoyl-[acyl-carrier protein] in the intracellular. Tetradecanoyl-[acyl-carrier protein]:malonyl-[acyl-carrier-protein] C-acyltransferase (decarboxylating) (EC 2.3.1.179, 2.3.1.180, 2.3.1.41, 2.3.1.85, 2.3.1.86), encoded by Awo_c19160.
- acetyl-[acyl-carrier protein] + carboxyacetyl-[acyl-carrier protein] ⇌ acetoacetyl-[acyl-carrier protein] + CO(2) + holo-[acyl-carrier protein] in the intracellular. Acyl-[acyl-carrier-protein]:malonyl-[acyl-carrier-protein] C-acyltransferase (decarboxylating) (EC 2.3.1.179, 2.3.1.180, 2.3.1.41, 2.3.1.85, 2.3.1.86), encoded by Awo_c19210 or Awo_c19160.
- CoA + acetyl-[acyl-carrier protein] ⇌ acetyl-CoA(4-) + holo-[acyl-carrier protein] in the intracellular. acetyl-CoA:[acyl-carrier-protein] S-acetyltransferase (EC 2.3.1.179, 2.3.1.180, 2.3.1.38, 2.3.1.41, 2.3.1.85, 2.3.1.86), encoded by Awo_c19210.
- CO(2) + 3-Oxotetradecanoyl-[acp] + holo-[acyl-carrier protein] ⇌ carboxyacetyl-[acyl-carrier protein] + a dodecanoyl-[acp] in the intracellular. dodecanoyl-[acyl-carrier-protein]:malonyl-[acyl-carrier-protein] C-acyltransferase (decarboxylating) (EC 2.3.1.179, 2.3.1.180, 2.3.1.41, 2.3.1.85, 2.3.1.86), encoded by Awo_c19160.
- H(+) + NADH(2-) + trans-Dodec-2-enoyl-[acp] ⇌ a dodecanoyl-[acp] + NAD(+) in the intracellular. Dodecanoyl-[acyl-carrier protein]:malonyl-CoA C-acyltransferase(decarboxylating, oxoacyl- and enoyl-reducing) (EC 1.3.1.9, 2.3.1.86), encoded by Awo_c19190.
- H(+) + trans-Dodec-2-enoyl-[acp] + NADPH ⇌ NADP(+) + a dodecanoyl-[acp] in the intracellular. Dodecanoyl-[acyl-carrier protein]: malonyl-CoA C-acyltransferase(decarboxylating, oxoacyl- and enoyl-reducing and thioester-hydrolysing) (EC 1.3.1.10, 2.3.1.85), encoded by Awo_c19190.
- H2O + a dodecanoyl-[acp] ⇌ H(+) + laurate + holo-[acyl-carrier protein] in the intracellular. Dodecanoyl-[acyl-carrier-protein] hydrolase (EC 3.1.2.14, 3.1.2.21), no gene assigned.
- CO(2) + 3-Oxododecanoyl-[acp] + holo-[acyl-carrier protein] ⇌ decanoyl-[acyl-carrier protein] + carboxyacetyl-[acyl-carrier protein] in the intracellular. Decanoyl-[acyl-carrier protein]:malonyl-[acyl-carrier-protein] C-acyltransferase (decarboxylating) (EC 2.3.1.179, 2.3.1.180, 2.3.1.41, 2.3.1.85, 2.3.1.86), encoded by Awo_c19160.
- H(+) + NADH(2-) + trans-Dec-2-enoyl-[acp] ⇌ decanoyl-[acyl-carrier protein] + NAD(+) in the intracellular. Decanoyl-[acyl-carrier protein]:malonyl-CoA C-acyltransferase(decarboxylating, oxoacyl- and enoyl-reducing) (EC 1.3.1.9, 2.3.1.86), encoded by Awo_c19190.
- H(+) + trans-Dec-2-enoyl-[acp] + NADPH ⇌ decanoyl-[acyl-carrier protein] + NADP(+) in the intracellular. Decanoyl-[acyl-carrier protein]:malonyl-CoA C-acyltransferase(decarboxylating, oxoacyl- and enoyl-reducing and thioester-hydrolysing) (EC 1.3.1.10, 2.3.1.85), encoded by Awo_c19190.
- H(+) + trans-Oct-2-enoyl-[acp] + NADPH ⇌ NADP(+) + octanoyl-[acyl-carrier protein] in the intracellular. Octanoyl-[acyl-carrier protein]:malonyl-CoA C-acyltransferase(decarboxylating, oxoacyl- and enoyl-reducing and thioester-hydrolysing) (EC 1.3.1.10, 2.3.1.85), encoded by Awo_c19190.
- H(+) + trans-Hex-2-enoyl-[acp] + NADPH ⇌ Hexanoyl-[acp] + NADP(+) in the intracellular. Hexanoyl-[acyl-carrier protein]:oxoacyl- and enoyl-reducing and thioester-hydrolysing) (EC 1.3.1.10, 2.3.1.85), encoded by Awo_c19190.
- H(+) + NADH(2-) + trans-Hex-2-enoyl-[acp] ⇌ Hexanoyl-[acp] + NAD(+) in the intracellular. Hexanoyl-[acyl-carrier protein]:malonyl-CoA C-acyltransferase(decarboxylating, oxoacyl- and enoyl-reducing) (EC 1.3.1.9, 2.3.1.86), encoded by Awo_c19190.
- CO(2) + 3-Oxooctanoyl-[acp] + holo-[acyl-carrier protein] ⇌ carboxyacetyl-[acyl-carrier protein] + Hexanoyl-[acp] in the intracellular. hexanoyl-[acyl-carrier protein]:malonyl-[acyl-carrier-protein] C-acyltransferase (decarboxylating) (EC 2.3.1.179, 2.3.1.180, 2.3.1.41, 2.3.1.85, 2.3.1.86), encoded by Awo_c19160.
- CO(2) + 3-Oxodecanoyl-[acp] + holo-[acyl-carrier protein] ⇌ carboxyacetyl-[acyl-carrier protein] + octanoyl-[acyl-carrier protein] in the intracellular. Octanoyl-[acyl-carrier protein]:malonyl-[acyl-carrier-protein] C-acyltransferase (decarboxylating) (EC 2.3.1.179, 2.3.1.180, 2.3.1.41, 2.3.1.85, 2.3.1.86), encoded by Awo_c19160.
- CO(2) + 3-Oxohexanoyl-[acp] + holo-[acyl-carrier protein] ⇌ carboxyacetyl-[acyl-carrier protein] + Butyryl-[acp] in the intracellular. butyryl-[acyl-carrier protein]:malonyl-[acyl-carrier-protein] C-acyltransferase (decarboxylating) (EC 2.3.1.179, 2.3.1.180, 2.3.1.41, 2.3.1.85, 2.3.1.86), encoded by Awo_c19160.
- H(+) + NADH(2-) + But-2-enoyl-[acyl-carrier protein] ⇌ Butyryl-[acp] + NAD(+) in the intracellular. Butyryl-[acyl-carrier protein]:malonyl-CoA C-acyltransferase(decarboxylating, oxoacyl- and enoyl-reducing) (EC 1.3.1.9, 2.3.1.86), encoded by Awo_c19190.
- H(+) + But-2-enoyl-[acyl-carrier protein] + NADPH ⇌ Butyryl-[acp] + NADP(+) in the intracellular. Butyryl-[acyl-carrier protein]:malonyl-CoA C-acyltransferase(decarboxylating, oxoacyl- and enoyl-reducing and thioester-hydrolysing) (EC 1.3.1.10), encoded by Awo_c19190.
- H(+) + NADH(2-) + trans-Oct-2-enoyl-[acp] ⇌ NAD(+) + octanoyl-[acyl-carrier protein] in the intracellular. Octanoyl-[acyl-carrier protein]:malonyl-CoA C-acyltransferase(decarboxylating, oxoacyl- and enoyl-reducing) (EC 1.3.1.9, 2.3.1.86), encoded by Awo_c19190.
- H(+) + NADH(2-) + (2E)-Octadecenoyl-[acp] ⇌ Octadecanoyl-[acyl-carrier protein] + NAD(+) in the intracellular. R07765 (EC 1.3.1.93), encoded by Awo_c19190.
- CoA + carboxyacetyl-[acyl-carrier protein] ⇌ malonyl-CoA(5-) + holo-[acyl-carrier protein] in the intracellular. Malonyl-CoA:[acyl-carrier-protein] S-malonyltransferase (EC 2.3.1.0, 2.3.1.39, 2.3.1.85, 2.3.1.86), encoded by Awo_c19180.
- H(+) + malonyl-CoA(5-) + ADP + phosphate ⇌ acetyl-CoA(4-) + ATP + bicarbonate in the intracellular. Acetyl-CoA:carbon-dioxide ligase (ADP-forming) (EC 6.4.1.2), encoded by Awo_c19110 or Awo_c19120 or Awo_c19130 or Awo_c19150.
- diphosphate(3-) + AMP + palmitoyl-CoA ⇌ palmitate + CoA + ATP in the intracellular. Palmitate:CoA ligase (AMP-forming) (EC 6.2.1.12, 6.2.1.3), encoded by MetaCyc_GI4Q_2299_MONOMER.